Glycine, serine and threonine metabolism in an organism or community that the file does not name
Subsystem of Model Exported from COBRA Toolbox (emilpaulitz/PCM), a genome-scale metabolic model of an organism or community that the file does not name. It holds 20 reactions and 33 genes.

1. ATP:L-aspartate 4-phosphotransferase, EC 2.7.2.4
   Adenosine 5-triphosphate + Aspartate => Adenosine 5-diphosphate + Aspartyl-4-phosphate  (chloroplast)
   Genes: TAV2_LOCUS21304 or TAV2_LOCUS22035 or TAV2_LOCUS331 or TAV2_LOCUS9409 or lcl_OU466857.2_prot_CAH2034693.1_999 or lcl_OU466859.2_prot_CAH2055404.1_3082 or lcl_OU466862.2_prot_CAH2072796.1_2924 or lcl_OU466862.2_prot_CAH2072863.1_2991
   Rhea 23776, 23777; KEGG R00480; MetaNetX MNXR96085

2. L-Aspartate-4-semialdehyde:NADP+ oxidoreductase (phosphorylating), EC 1.2.1.11
   NADP+ + Orthophosphate + Aspartate 4-semialdehyde <=> NADPH + H+, proton + Aspartyl-4-phosphate  (chloroplast)
   Rhea 24284, 24285; KEGG R02291; MetaNetX MNXR96039

3. 3-Phospho-D-glycerate:NAD+ 2-oxidoreductase, EC 1.1.1.95
   NAD+ + 3-Phosphoglycerate <=> NADH + H+, proton + 3-Phosphohydroxypyruvate  (chloroplast)
   Genes: lcl_OU466857.2_prot_CAH2037104.1_2517 or lcl_OU466859.2_prot_CAH2053303.1_1550
   Rhea 12641, 12642; KEGG R01513; MetaNetX MNXR102527

4. L-Homoserine:NAD+ oxidoreductase, EC 1.1.1.3
   NAD+ + Homoserine <=> NADH + H+, proton + Aspartate 4-semialdehyde  (chloroplast)
   Genes: lcl_OU466857.2_prot_CAH2034693.1_999
   Rhea 15757, 15758; KEGG R01773; MetaNetX MNXR100735

5. L-homoserine:NADP+ oxidoreductase, EC 1.1.1.3
   NADP+ + Homoserine <=> NADPH + H+, proton + Aspartate 4-semialdehyde  (chloroplast)
   Genes: lcl_OU466857.2_prot_CAH2034693.1_999
   Rhea 15761, 15762; KEGG R01775; MetaNetX MNXR100734

6. p-cumic alcohol:NAD+ oxidoreductase, EC 1.2.1.8
   H2O, water + NAD+ + Betaine aldehyde <=> NADH + 2 H+, proton + Betaine  (chloroplast)
   Genes: At1g74920
   Rhea 15305, 15306; KEGG R02565; MetaNetX MNXR96237
   Note: Imported from aragem model, gpr from Uniprot

7. choline,reduced-ferredoxin:oxygen oxidoreductase, EC 1.14.15.7
   O2, oxygen + 2 H+, proton + 2 Reduced ferredoxin + Choline => 2 H2O, water + 2 Oxidized ferredoxin + Betaine aldehyde  (chloroplast)
   Genes: At4g29890
   KEGG R07409; MetaNetX MNXR111055
   Note: Imported from aragem model, gpr from Uniprot

8. O-phospho-L-serine phosphohydrolase, EC 3.1.3.3
   H2O, water + O-Phosphoserine => Orthophosphate + Serine  (chloroplast)
   Genes: TAV2_LOCUS1234 or lcl_OU466857.2_prot_CAH2036961.1_2447
   Rhea 21208, 21209; KEGG R00582; MetaNetX MNXR162386

9. L-serine hydro-lyase [adding 1-C-(indol-3-yl)glycerol 3-phosphate; L-tryptophan and glyceraldehyde-3-phosphate-forming], EC 4.2.1.20
   Serine + Indoleglycerol phosphate => H2O, water + L-Tryptophan + 2 H+, proton + Glyceraldehyde 3-phosphate  (chloroplast)
   Genes: (At3g54640 and lcl_OU466862.2_prot_CAH2069935.1_777) or (At3g54640 and lcl_OU466862.2_prot_CAH2069935.1_777)
   Rhea 10532, 10533; KEGG R02722; MetaNetX MNXR146414

10. p-cumic alcohol:NADP+ oxidoreductase, EC 1.2.1.8
   H2O, water + NADP+ + Betaine aldehyde => NADPH + 2 H+, proton + Betaine  (chloroplast)
   Genes: At1g74920
   Rhea 30067, 30068; KEGG R02566; MetaNetX MNXR96238
   Note: Imported from aragem model, gpr from Uniprot

11. L-serine:pyruvate aminotransferase, EC 2.6.1.51
   Pyruvate + Serine + H+, proton <=> L-Alanine + Hydroxypyruvate  (chloroplast)
   Genes: Potri.001G253300 or Potri.009G047700
   Rhea 22852, 22853; KEGG R00585; MetaNetX MNXR104504
   Note: Evidence and GPR from Uniprot or BRENDA

12. D-glycerate:NAD+ 2-oxidoreductase, EC 1.1.1.26, 1.1.1.29, 1.1.1.81
   NADH + Hydroxypyruvate => NAD+ + Glycerate  (chloroplast)
   Rhea 17905, 17906; KEGG R01388; MetaNetX MNXR100325
   Note: Imported from aragem model, gpr from Uniprot

13. D-glycerate:NADP+ 2-oxidoreductase, EC 1.1.1.79, 1.1.1.81
   NADPH + Hydroxypyruvate => NADP+ + Glycerate  (chloroplast)
   Genes: At1g17650
   Rhea 18657, 18658; KEGG R01392; MetaNetX MNXR100336
   Note: Imported from aragem model, gpr from Uniprot

14. L-serine hydro-lyase (adding homocysteine; L-cystathionine-forming), EC 4.2.1.22
   Serine + Homocysteine <=> H2O, water + Cystathionine  (chloroplast)
   Genes: GRMZM2G569855_T02.CDS or GRMZM2G155323_T02.CDS or GRMZM2G082185_T01.CDS or GRMZM2G569855_T01.CDS or GRMZM2G155323_T01.CDS
   Rhea 10112, 10113; KEGG R01290; MetaNetX MNXR97019
   Note: Evidence and GPR from Uniprot or BRENDA

15. 3-Phosphoserine:2-oxoglutarate aminotransferase, EC 2.6.1.52
   alpha-Ketoglutarate, 2-Oxoglutarate + O-Phosphoserine <=> Glutamate + 3-Phosphohydroxypyruvate  (chloroplast)
   Genes: TAV2_LOCUS9970 or lcl_OU466859.2_prot_CAH2051421.1_320
   Rhea 14329, 14330; KEGG R04173; MetaNetX MNXR162393

16. L-threonine ammonia-lyase (2-oxobutanoate-forming), EC 4.3.1.19
   L-Threonine => Ammonia + 2-Oxobutanoate  (chloroplast)
   Genes: TAV2_LOCUS9546
   Rhea 22108, 22109; KEGG R00996; MetaNetX MNXR104714

17. D-phosphoglycerate 2,3-phosphomutase, EC 5.4.2.11, 5.4.2.12
   2-Phosphoglycerate <=> 3-Phosphoglycerate  (chloroplast)
   Genes: lcl_OU466857.2_prot_CAH2033594.1_208 or lcl_OU466861.1_prot_CAH2067784.1_2898
   Rhea 15901, 15902; KEGG R01518; MetaNetX MNXR102547

18. H-Ser kinase, EC 2.7.1.39
   Adenosine 5-triphosphate + Homoserine => Adenosine 5-diphosphate + H+, proton + O-Phosphohomoserine  (chloroplast)
   Genes: TAV2_LOCUS10301 or lcl_OU466859.2_prot_CAH2051469.1_368
   Rhea 13985, 13986; KEGG R01771; MetaNetX MNXR100737

19. choline dehydrogenase, EC 1.1.1.1
   NAD+ + Choline => NADH + H+, proton + Betaine aldehyde  (chloroplast)
   Rhea 33051, 33052; KEGG R08557; MetaNetX MNXR96697
   Note: Imported from aragem model, gpr from Uniprot

20. L-threonine acetaldehyde-lyase (glycine-forming), EC 4.1.2.48, 4.1.2.5
   L-Threonine <=> Glycine + Acetaldehyde  (chloroplast)
   Genes: Potri.013G046400 or Potri.019G018500
   Rhea 19625, 19626; KEGG R00751; MetaNetX MNXR104833
   Note: Evidence and GPR from Uniprot or BRENDA